One subsystem of L_lactis_310 (DriesClose/Validation-PaRMMoSaHN), a genome-scale metabolic model of an organism or community that the file does not name: 5 reactions.

reaction | equation | compartment | EC | gene rule | PMID
D-Glucono-1,5-lactone lactonohydrolase | H2O + Gluconolactone → H+ + GLCN | cytosol | 3.1.1.17 | - | -
L-Arabinono-1,5-lactone lactonohydrolase | H2O + L-Arabinono-1,5-lactone → H+ + L-Arabinonate | cytosol | 3.1.1.17 | - | -
L-Gulono-1,4-lactone lactonohydrolase | H2O + L-Gulonolactone ⇌ H+ + Gulonate | cytosol | 3.1.1.17 | - | -
epsilon-Caprolactone lactonohydrolase | H2O + 2-Oxepanone → H+ + 6-Hydroxyhexanoate | cytosol | 3.1.1.17 | - | -
L-Dehydroascorbate lactonohydrolase | H2O + Dehydroascorbate → 2,3-Dioxo-L-gulonate | cytosol | 3.1.1.17 | - | -

Subsystem: L-ascorbate biosynthesis IV (animals, D-glucuronate pathway)